Nucleotide interconversion in Streptococcus agalactiae BSU447
Subsystem of AGORA2 Streptococcus agalactiae BSU447, a genome-scale metabolic model of Streptococcus agalactiae BSU447, version 2.01. It holds 70 reactions and 50 genes.

1. 2,3-Cyclic UMP 3-nucleotidohydrolase (23PDE2), EC 3.1.4.16
   2,3-cyclic UMP(1-) + H2O => 3-UMP(2-) + H+  (cytosol)
   Genes: WP_000033934.1 or SAG0096_RS112950
   MetaNetX MNXR34

2. 2,3-Cyclic CMP 3-nucleotidohydrolase (23PDE4), EC 3.1.4.16
   2,3-Cyclic CMP + H2O => 3-cmp + H+  (cytosol)
   Genes: SAG0096_RS112950 or WP_000033934.1
   MetaNetX MNXR35

3. 2,3-Cyclic AMP 3-nucleotidohydrolase (23PDE7), EC 3.1.4.16
   2,3-Cyclic AMP + H2O => 3-AMP(2-) + H+  (cytosol)
   Genes: WP_000033934.1 or SAG0096_RS112950
   MetaNetX MNXR36

4. 2,3-Cyclic GMP 3-nucleotidohydrolase (23PDE9), EC 3.1.4.16
   2,3-Cyclic GMP + H2O => 3-GMP + H+  (cytosol)
   Genes: WP_000033934.1 or SAG0096_RS112950
   MetaNetX MNXR37

5. Adenylate Kinase (ADK1), EC 2.7.4.3
   AMP + ATP <=> 2 ADP  (cytosol)
   Genes: 1105280.3.2073_17.peg
   Rhea 12976; KEGG R00127; MetaNetX MNXR95450

6. Adentylate Kinase (GTP) (ADK3), EC 2.7.4.10, 2.7.4.4
   AMP + GTP <=> ADP + GDP  (cytosol)
   Genes: 1105280.3.2073_17.peg
   MetaNetX MNXR95452

7. Adenylate Cyclase (ADNCYC), EC 4.6.1.1
   ATP => 3,5-cyclic AMP(1-) + Diphosphate  (cytosol)
   Genes: (SAG0096_RS114540 or WP_000149079.1) or (WP_000149079.1 or SAG0096_RS114540)
   Rhea 15392; KEGG R00089; MetaNetX MNXR95444

8. ADPribose Diphosphatase (ADPRDP), EC 3.6.1.13
   ADPribose + H2O => AMP + 2 H+ + alpha-D-Ribose 5-phosphate  (cytosol)
   Genes: QOR44_RS07540 [WP_000344991.1] or SAG0096_RS119450
   MetaNetX MNXR95480

9. 3, 5-Bisphosphate Nucleotidase (BPNT), EC 3.1.3.7, 3.1.3.97
   H2O + adenosine 3,5-bismonophosphate(4-) => AMP + phosphate  (cytosol)
   Rhea 10043; KEGG R00188; MetaNetX MNXR96321

10. ATPcytidine 5-Phosphotransferase (CYTDK1), EC 2.7.1.213, 2.7.1.48
   ATP + Cytidine => ADP + CMP + H+  (cytosol)
   Genes: SAG0096_RS119110 or udk [WP_001227823.1]
   Rhea 24677; KEGG R00513; MetaNetX MNXR97041

11. cytidine kinase (GTP) (CYTDK2), EC 2.7.1.213, 2.7.1.48
   Cytidine + GTP => CMP + GDP + H+  (cytosol)
   Genes: SAG0096_RS119110 or udk [WP_001227823.1]
   Rhea 28165; KEGG R00517; MetaNetX MNXR97042

12. Cytidylate Kinase (CMP) (CYTK1), EC 2.7.4.14, 2.7.4.25
   ATP + CMP <=> ADP + CDP  (cytosol)
   Genes: SAG0096_RS115455 or WP_001084719.1
   Rhea 11603; KEGG R00512; MetaNetX MNXR97047

13. adenylate kinase (CTP) (ADK5)
   AMP + CTP <=> ADP + CDP  (cytosol)
   Genes: 1105280.3.2073_17.peg

14. Nucleoside-Diphosphate Kinase (ATP:CDP) (NDPK3), EC 2.7.4.6
   ATP + CDP <=> ADP + CTP  (cytosol)
   Genes: SAG0096_RS113715 or WP_000438314.1
   Rhea 25240; KEGG R00570; MetaNetX MNXR101936

15. ribonucleoside-triphosphate reductase (CTP) (RNTR3), EC 1.17.4.2
   CTP + Reduced thioredoxin => dCTP + H2O + Oxidized thioredoxin  (cytosol)
   Genes: SAG0096_RS119755
   KEGG R02022; MetaNetX MNXR104076

16. adenylate kinase (dCTP) (ADK8)
   AMP + dCTP <=> ADP + dCDP  (cytosol)
   Genes: 1105280.3.2073_17.peg

17. Cytidylate Kinase (dCMP) (CYTK2), EC 2.7.4.13, 2.7.4.14, 2.7.4.25
   ATP + dCMP <=> ADP + dCDP  (cytosol)
   Genes: SAG0096_RS115455 or WP_001084719.1
   Rhea 25097; KEGG R01665; MetaNetX MNXR97053

18. Nucleoside-Diphosphate Kinase (ATP:dCDP) (NDPK7), EC 2.7.4.6
   ATP + dCDP <=> ADP + dCTP  (cytosol)
   Genes: SAG0096_RS113715 or WP_000438314.1
   Rhea 27681; KEGG R02326; MetaNetX MNXR101939

19. Ribonucleoside-Diphosphate Reductase (CDP) (RNDR3), EC 1.17.4.1
   CDP + Reduced thioredoxin => dCDP + H2O + Oxidized thioredoxin  (cytosol)
   Genes: (SAG0096_RS112955 or SAG0096_RS116040) and (SAG0096_RS119075 or SAG0096_RS116035) and (SAG0096_RS116045 or SAG0096_RS119070)
   KEGG R02024; MetaNetX MNXR104064

20. Deoxyuridine Kinase (ATP:Deoxyuridine) (DURIK1), EC 2.7.1.145, 2.7.1.21
   ATP + Deoxyuridine => ADP + dUMP + H+  (cytosol)
   Genes: QOR44_RS05390 [WP_000068109.1] or SAG0096_RS114625
   Rhea 28209; KEGG R02099; MetaNetX MNXR97817

21. Thymidylate Synthase (TMDS), EC 2.1.1.45
   dUMP + 5,10-Methylenetetrahydrofolate => 7,8-Dihydrofolate + dTMP  (cytosol)
   Genes: 1105280.3.1200_20.peg
   KEGG R02101; MetaNetX MNXR104889

22. DTMP Kinase (DTMPK), EC 2.7.4.12, 2.7.4.13, 2.7.4.9
   ATP + dTMP => ADP + dTDP  (cytosol)
   Genes: SAG0096_RS119655 or WP_000715592.1
   Rhea 13520; KEGG R02094; MetaNetX MNXR97804

23. adenylate kinase (dTTP) (ADK10)
   AMP + dTTP <=> ADP + dTDP  (cytosol)
   Genes: 1105280.3.2073_17.peg

24. Nucleoside-Diphosphate Kinase (ATP:dTDP) (NDPK4), EC 2.7.4.6
   ATP + dTDP <=> ADP + dTTP  (cytosol)
   Genes: SAG0096_RS113715 or WP_000438314.1
   Rhea 27685; KEGG R02093; MetaNetX MNXR101937

25. ATP:dUMP Phosphotransferase (URIDK3), EC 3.2.1.18
   ATP + dUMP <=> ADP + dUDP  (cytosol)
   Genes: SAG0096_RS116295 or gmk [WP_000003861.1]
   MetaNetX MNXR70065

26. adenylate kinase (dUTP) (ADK11)
   AMP + dUTP <=> ADP + dUDP  (cytosol)
   Genes: 1105280.3.2073_17.peg

27. Nucleoside-Diphosphate Kinase (ATP:dUDP) (NDPK6), EC 2.7.4.6
   ATP + dUDP <=> ADP + dUTP  (cytosol)
   Genes: SAG0096_RS113715 or WP_000438314.1
   Rhea 28585; KEGG R02331; MetaNetX MNXR101938

28. Deoxyuridine Phosphorylase (DURIPP), EC 2.4.2.1, 2.4.2.2, 2.4.2.3, 2.4.2.4
   Deoxyuridine + phosphate <=> 2-Deoxy-D-ribose 1-phosphate + uracil  (cytosol)
   Genes: (SAG0096_RS114195 or SAG0096_RS114185) or (WP_000173383.1 or WP_001866071.1 or deoD [WP_000022113.1])
   Rhea 22827; KEGG R02484; MetaNetX MNXR97818

29. Nucleoside-Diphosphate Kinase (ATP:GDP) (NDPK1), EC 2.7.4.6
   ATP + GDP <=> ADP + GTP  (cytosol)
   Genes: SAG0096_RS113715 or WP_000438314.1
   Rhea 27689; KEGG R00330; MetaNetX MNXR96119

30. Nucleoside-Diphosphate Kinase (ATP:DIDP) (NDPK10), EC 2.7.4.6
   ATP + dIDP <=> ADP + dITP(4-)  (cytosol)
   Genes: WP_000438314.1
   Rhea 30942; KEGG R03530; MetaNetX MNXR101934

31. Nucleoside-Diphosphate Kinase (ATP:UDP) (NDPK2), EC 2.7.4.6
   ATP + UDP <=> ADP + UTP  (cytosol)
   Genes: 1105280.3.1629_16.peg
   Rhea 25101; KEGG R00156; MetaNetX MNXR101935

32. CTP Synthase (NH3) (CTPS1), EC 6.3.4.2
   ATP + Ammonium + UTP => ADP + CTP + 2 H+ + phosphate  (cytosol)
   Genes: SAG0096_RS111885 or (WP_000514047.1 or SAG0096_RS111795)
   Rhea 16600; KEGG R00571; MetaNetX MNXR96944

33. UTPcytidine 5-phosphotransferase (CYTDK4), EC 2.7.1.48
   Cytidine + UTP => CMP + H+ + UDP  (cytosol)
   Genes: SAG0096_RS119110 or udk [WP_001227823.1]
   MetaNetX MNXR73672

34. ribonucleoside-triphosphate reductase (UTP) (RNTR4), EC 1.17.4.2
   Reduced thioredoxin + UTP => dUTP + H2O + Oxidized thioredoxin  (cytosol)
   Genes: SAG0096_RS119755
   KEGG R02023; MetaNetX MNXR104079

35. Uridine triphosphate:AMP phosphotransferase (UTPATPT), EC 2.7.4.10
   AMP + UTP <=> ADP + UDP  (cytosol)
   Genes: 1105280.3.2073_17.peg
   MetaNetX MNXR73615

36. ATP:nucleoside-phosphate phosphotransferase (NPPH)
   ATP + Nucleoside phosphate <=> ADP + Nucleoside diphosphate  (cytosol)
   Genes: gmk [WP_000003861.1] or SAG0096_RS116295

37. 5-Nucleotidase (AMP) (NTD7), EC 3.1.3.5
   AMP + H2O => Adenosine + phosphate  (cytosol)
   Genes: SAG0096_RS115725
   Rhea 29378; KEGG R00183; MetaNetX MNXR102037

38. Adenosine Kinase (ADNK1), EC 2.7.1.20, 2.7.1.74
   Adenosine + ATP => ADP + AMP + H+  (cytosol)
   Genes: coaE [WP_000930246.1] or SAG0096_RS114970
   Rhea 20827; KEGG R00185; MetaNetX MNXR95456

39. Purine-Nucleoside Phosphorylase (Adenosine) (PUNP1), EC 2.4.2.1
   Adenosine + phosphate <=> Adenine + alpha-D-Ribose 1-phosphate  (cytosol)
   Genes: (SAG0096_RS114195 or SAG0096_RS114185) or (deoD [WP_000022113.1] or WP_000173383.1 or WP_001866071.1)
   Rhea 27645; KEGG R01561; MetaNetX MNXR103343

40. Purine-Nucleoside Phosphorylase (Xanthosine) (PUNP7), EC 2.4.2.-, 2.4.2.1
   phosphate + xanthosine <=> alpha-D-Ribose 1-phosphate + Xanthine  (cytosol)
   Genes: (SAG0096_RS114185 or SAG0096_RS114195) or (WP_000173383.1 or WP_001866071.1 or deoD [WP_000022113.1])
   Rhea 27641; KEGG R02297; MetaNetX MNXR103349

41. Ribonucleoside-Diphosphate Reductase (ADP) (RNDR1), EC 1.17.4.1
   ADP + Reduced thioredoxin => dADP + H2O + Oxidized thioredoxin  (cytosol)
   Genes: (SAG0096_RS119070 or SAG0096_RS116045) and (SAG0096_RS116040 or SAG0096_RS112955) and (SAG0096_RS119075 or SAG0096_RS116035)
   KEGG R02017; MetaNetX MNXR104060

42. adenylate kinase (dATP) (ADK7)
   AMP + dATP <=> ADP + dADP  (cytosol)
   Genes: 1105280.3.2073_17.peg

43. guanylate kinase (GMPdATP) (GK2), EC 2.7.4.8
   dATP + GMP <=> dADP + GDP  (cytosol)
   Genes: gmk [WP_000003861.1] or SAG0096_RS116295
   MetaNetX MNXR69139

44. Nucleoside-Diphosphate Kinase (ATP:dADP) (NDPK8), EC 2.7.4.6
   ATP + dADP <=> ADP + dATP  (cytosol)
   Genes: SAG0096_RS113715 or WP_000438314.1
   Rhea 27677; KEGG R01137; MetaNetX MNXR101940

45. ATP:AMP Phosphotransferase Ec:2.7.4.11 (r0345)
   ATP + dAMP(2-) <=> ADP + dADP  (cytosol)
   Genes: SAG0096_RS111630 or WP_001050420.1
   MetaNetX MNXR68634

46. Ribonucleoside-Diphosphate Reductase (GDP) (RNDR2), EC 1.17.4.1
   GDP + Reduced thioredoxin => dGDP + H2O + Oxidized thioredoxin  (cytosol)
   Genes: (SAG0096_RS112955 or SAG0096_RS116040) and (SAG0096_RS116035 or SAG0096_RS119075) and (SAG0096_RS116045 or SAG0096_RS119070)
   KEGG R02019; MetaNetX MNXR104062

47. adenylate kinase (dGTP) (ADK9)
   AMP + dGTP <=> ADP + dGDP  (cytosol)
   Genes: 1105280.3.2073_17.peg

48. Deoxyguanylate Kinase (dGMP:ATP) (DGK1), EC 2.7.4.12, 2.7.4.13, 2.7.4.8
   ATP + dGMP <=> ADP + dGDP  (cytosol)
   Genes: (gmk [WP_000003861.1] or SAG0096_RS116295) or (SAG0096_RS116295 or gmk [WP_000003861.1])
   Rhea 12700; KEGG R02090; MetaNetX MNXR97320

49. Nucleoside-Diphosphate Kinase (ATP:dGDP) (NDPK5), EC 2.7.4.6
   ATP + dGDP <=> ADP + dGTP  (cytosol)
   Genes: SAG0096_RS113715 or WP_000438314.1
   Rhea 27693; KEGG R01857; MetaNetX MNXR96118

50. Nucleoside triphosphate tripolyhydrolase (NTPTP1), EC 3.1.5.1
   dGTP + H2O => Deoxyguanosine + triphosphate(5-)  (cytosol)
   Genes: SAG0096_RS121175
   MetaNetX MNXR69563

51. ATP:Deoxyguanosine 5-Phosphotransferase (r0456), EC 2.7.1.113
   ATP + Deoxyguanosine => ADP + dGMP + H+  (cytosol)
   Genes: (SAG0096_RS112645 and (SAG0096_RS112645 or WP_000909526.1)) or SAG0096_RS112645
   MetaNetX MNXR1527

52. 5-Nucleotidase (dGMP) (NTD8), EC 3.1.3.5, 3.1.3.89
   dGMP + H2O => Deoxyguanosine + phosphate  (cytosol)
   Genes: SAG0096_RS115725
   Rhea 29382; KEGG R01968; MetaNetX MNXR102038

53. adenylate kinase (Inorganic triphosphate) (ADK2), EC 2.7.4.3
   AMP + triphosphate(5-) <=> ADP + Diphosphate  (cytosol)
   Genes: WP_001050420.1 or SAG0096_RS111630
   MetaNetX MNXR480

54. Ribonucleoside-Diphosphate Reductase (UDP) (RNDR4), EC 1.17.4.1
   Reduced thioredoxin + UDP => dUDP + H2O + Oxidized thioredoxin  (cytosol)
   Genes: (SAG0096_RS112955 or SAG0096_RS116040) and (SAG0096_RS116035 or SAG0096_RS119075) and (SAG0096_RS119070 or SAG0096_RS116045)
   KEGG R02018; MetaNetX MNXR104066

55. ribonucleoside-triphosphate reductase (ATP) (RNTR1), EC 1.17.4.2
   ATP + Reduced thioredoxin => dATP + H2O + Oxidized thioredoxin  (cytosol)
   Genes: SAG0096_RS119755
   KEGG R02014; MetaNetX MNXR104070

56. ribonucleoside-triphosphate reductase (GTP) (RNTR2), EC 1.17.4.2
   GTP + Reduced thioredoxin => dGTP + H2O + Oxidized thioredoxin  (cytosol)
   Genes: SAG0096_RS119755
   KEGG R02020; MetaNetX MNXR104073

57. Thymidine Kinase (ATP:Thymidine) (TMDK1), EC 2.7.1.145, 2.7.1.21
   ATP + Thymidine => ADP + dTMP + H+  (cytosol)
   Genes: QOR44_RS05390 [WP_000068109.1] or SAG0096_RS114625
   KEGG R01567; MetaNetX MNXR104885

58. UMP Kinase (UMPK), EC 2.7.4.14, 2.7.4.22, 2.7.4.4
   ATP + UMP <=> ADP + UDP  (cytosol)
   Genes: (SAG0096_RS111630 or WP_001050420.1) or (gmk [WP_000003861.1] or SAG0096_RS116295)
   KEGG R00158; MetaNetX MNXR105118

59. Adenylosuccinate Synthase (ADSS), EC 6.3.4.4
   L-aspartate + GTP + IMP => N6-(1,2-Dicarboxyethyl)-AMP + GDP + 2 H+ + phosphate  (cytosol)
   Genes: 1105280.3.1869.peg
   Rhea 15756; KEGG R01135; MetaNetX MNXR95495

60. ITPcytidine 5-phosphotransferase (CYTDK3), EC 2.7.4.14
   Cytidine + ITP(3-) => CMP + H+ + IDP(3-)  (cytosol)
   Genes: WP_001084719.1 or SAG0096_RS115455
   MetaNetX MNXR73711

61. Nucleoside-Diphosphate Kinase (ATP:IDP) (NDPK9), EC 2.7.4.6
   ATP + IDP(3-) <=> ADP + ITP(3-)  (cytosol)
   Genes: SAG0096_RS113715 or WP_000438314.1
   Rhea 30350; KEGG R00722; MetaNetX MNXR101941

62. Deoxyadenosine Deaminase (DADA), EC 3.5.4.4
   2-deoxyadenosine + H2O + H+ => Deoxyinosine + Ammonium  (cytosol)
   Genes: WP_000189639.1 or SAG0096_RS121050
   Rhea 28193; KEGG R02556; MetaNetX MNXR97076

63. Deoxyadenosine Kinase (DADNK), EC 2.7.1.145, 2.7.1.74, 2.7.1.76
   ATP + 2-deoxyadenosine => ADP + dAMP(2-) + H+  (cytosol)
   Genes: (WP_000909526.1 or SAG0096_RS112645) and SAG0096_RS112645
   Rhea 23455; KEGG R02089; MetaNetX MNXR97079

64. 5-Nucleotidase (dAMP) (NTD6), EC 3.1.3.5, 3.1.3.89
   dAMP(2-) + H2O => 2-deoxyadenosine + phosphate  (cytosol)
   Genes: SAG0096_RS115725
   Rhea 29374; KEGG R02088; MetaNetX MNXR102036

65. Guanylate Kinase (GMP:ATP) (GK1), EC 2.7.4.8
   ATP + GMP <=> ADP + GDP  (cytosol)
   Genes: (SAG0096_RS116295 or gmk [WP_000003861.1]) or (gmk [WP_000003861.1] or SAG0096_RS116295)
   Rhea 20783; KEGG R00332; MetaNetX MNXR100144

66. GMP Reductase (GMPR), EC 1.7.1.7
   GMP + 2 H+ + NADPH => IMP + NADP+ + Ammonium  (cytosol)
   Genes: 1105280.3.1448.peg
   Rhea 17188; KEGG R01134; MetaNetX MNXR100382

67. IMP Dehydrogenase (IMPD), EC 1.1.1.205
   H2O + IMP + NAD+ => H+ + NADH + Xanthosine 5-phosphate  (cytosol)
   Genes: 1105280.3.242_19.peg
   Rhea 11711; KEGG R01130; MetaNetX MNXR100830

68. GMP Synthase (GMPS2), EC 6.3.5.2
   ATP + L-glutamine + H2O + Xanthosine 5-phosphate => AMP + L-glutamate + GMP + 2 H+ + Diphosphate  (cytosol)
   Genes: 1105280.3.333_17.peg
   Rhea 11683; KEGG R01231; MetaNetX MNXR100384

69. 5-Nucleotidase (GMP) (NTD9), EC 3.1.3.5
   GMP + H2O => Guanosine + phosphate  (cytosol)
   Genes: SAG0096_RS115725
   Rhea 27717; KEGG R01227; MetaNetX MNXR100381

70. 5-Nucleotidase (XMP) (NTD10), EC 3.1.3.5
   H2O + Xanthosine 5-phosphate => phosphate + xanthosine  (cytosol)
   Genes: SAG0096_RS115725
   Rhea 28533; KEGG R02719; MetaNetX MNXR102029

Genes: WP_000033934.1, SAG0096_RS112950, 1105280.3.2073_17.peg, WP_001050420.1, SAG0096_RS111630, SAG0096_RS114540, WP_000149079.1, coaE, SAG0096_RS114970, QOR44_RS07540, SAG0096_RS119450, 1105280.3.1869.peg, SAG0096_RS111885, WP_000514047.1, SAG0096_RS111795, SAG0096_RS119110, udk, WP_001084719.1, SAG0096_RS115455, WP_000189639.1, SAG0096_RS121050, WP_000909526.1, SAG0096_RS112645, gmk, SAG0096_RS116295, SAG0096_RS119655, WP_000715592.1, QOR44_RS05390, SAG0096_RS114625, SAG0096_RS114195, SAG0096_RS114185, WP_000173383.1, WP_001866071.1, deoD, 1105280.3.1448.peg, 1105280.3.333_17.peg, 1105280.3.242_19.peg, SAG0096_RS113715, WP_000438314.1, 1105280.3.1629_16.peg, SAG0096_RS115725, SAG0096_RS121175, SAG0096_RS119070, SAG0096_RS116045, SAG0096_RS116040, SAG0096_RS112955, SAG0096_RS119075, SAG0096_RS116035, SAG0096_RS119755, 1105280.3.1200_20.peg